One subsystem of 592028.3 (emmamglass/ProbioticsAndWomensHealth), a genome-scale metabolic model of Dialister invisus DSM 15470: 7 reactions and 15 genes.
The model file names no subsystems; reactions are grouped by the subsystem or pathway that their identifiers have in BiGG, VMH, KEGG or MetaCyc, so a group may be only a fragment of its pathway.
Identifiers like agr:AGROH133_09123 are KEGG genes, often of other species, which seem to stand in for this genome's matching genes.

reaction | equation | compartment | EC | gene rule | PMID
N-Benzoylglycine amidohydrolase | Hippurate + H2O <=> Glycine + Benzoate | cytosol | 3.5.1.32 | agr:AGROH133_09123 or rlt:Rleg2_4873 or bapi:BBC0122_000760 or serm:CLM71_11395 | -
Caffeoyl-CoA O-methyltransferase | Caffeoyl-CoA + S-Adenosyl-L-methionine <=> Feruloyl-CoA + S-Adenosyl-homocysteine + H+ | cytosol | 2.1.1.104 | bce:BC4378 | -
2-phenylacetamide amidohydrolase | 2-Phenylacetamide + H2O + H+ <=> PACT + NH3 | cytosol | 3.5.1.4 | paej:H70737_07045 or lagg:B0E33_10030 or paea:R70723_07540 | -
Phenylacetate-Coa Ligase | ATP + CoA + PACT => PPi + AMP + 2 H+ + Phenylacetyl-CoA | cytosol | 6.2.1.30 | dba:Dbac_1405 or dwd:DSCW_47150 or dalk:DSCA_28400 | -
R09840 | Phenylacetyl-CoA + H2O => 2-phenylacetate + CoA + H+ | cytosol | 3.1.2.- | bprs:CK3_13480 | -
D-Phenylalanine:2-oxoglutarate aminotransferase | D-Phenylalanine + 2-Oxoglutarate <=> Phenylpyruvate + D-Glutamate | cytosol | 2.6.1.21 | dho:Dia5BBH33_06070 | -
Phenylalanine Transaminase | L-Glutamate + Phenylpyruvate <=> 2-Oxoglutarate + L-Phenylalanine | cytosol | 2.6.1.1, 2.6.1.5, 2.6.1.57 | dpn:BCB69_00590 or mdv:C5Q96_00430 | -

Subsystem: Phenylalanine metabolism